# Propanoate metabolism - Bacillus pumilus SH-B9
KEGG pathway bpus00640
Organism: Bacillus pumilus SH-B9 (Prokaryotes > Bacteria > Bacilli > Bacillus)
Genes are placed on KEGG's reference pathway by orthology. The organism may not use every step.
Class: Metabolism > Carbohydrate metabolism

[Reactions]
3-Oxopropanoate => Acetyl-CoA. 3-Oxopropanoate + CoA + NAD+ <=> Acetyl-CoA + CO2 + NADH + H+ (R00705, EC 1.2.1.18, 1.2.1.27). Catalysed by malonate-semialdehyde dehydrogenase (acetylating) / methylmalonate-semialdehyde dehydrogenase: UP12_08990.
3-Oxopropanoate => Acetyl-CoA. 3-Oxopropanoate + CoA + NADP+ <=> Acetyl-CoA + CO2 + NADPH + H+ (R00706, EC 1.2.1.18). Catalysed by malonate-semialdehyde dehydrogenase (acetylating) / methylmalonate-semialdehyde dehydrogenase: UP12_08990.
Propanoyl-CoA => (S)-Methylmalonyl-CoA. ATP + Propanoyl-CoA + HCO3- <=> ADP + Orthophosphate + (S)-Methylmalonyl-CoA (R01859, EC 6.4.1.3). Catalysed by propionyl-CoA carboxylase beta subunit: UP12_10830.
(S)-Methylmalonyl-CoA <=> (R)-Methylmalonyl-CoA. (R)-Methylmalonyl-CoA <=> (S)-Methylmalonyl-CoA (R02765, EC 5.1.99.1). Catalysed by methylmalonyl-CoA/ethylmalonyl-CoA epimerase: UP12_10835.
2-Methylcitrate => (Z)-But-2-ene-1,2,3-tricarboxylate. 2-Methylcitrate <=> (Z)-But-2-ene-1,2,3-tricarboxylate + H2O (R04424, EC 4.2.1.79). Catalysed by 2-methylcitrate dehydratase: prpD (UP12_09455).
(2S,3R)-3-Hydroxybutane-1,2,3-tricarboxylate <=> Succinate. (2S,3R)-3-Hydroxybutane-1,2,3-tricarboxylate <=> Pyruvate + Succinate (R00409, EC 4.1.3.30). Catalysed by methylisocitrate lyase: UP12_09450.
Propanoyl-CoA <=> Propionyladenylate. Propionyladenylate + CoA <=> AMP + Propanoyl-CoA (R00926, EC 6.2.1.1). Catalysed by acetyl-CoA synthetase: UP12_13310, UP12_13395, UP12_09120.
Propionyladenylate <=> Propanoate. ATP + Propanoate <=> Diphosphate + Propionyladenylate (R01354, EC 6.2.1.1). Catalysed by acetyl-CoA synthetase: UP12_13310, UP12_13395, UP12_09120.
Propanoyl phosphate <=> Propanoyl-CoA. Propanoyl-CoA + Orthophosphate <=> Propanoyl phosphate + CoA (R00921, EC 2.3.1.8). Catalysed by phosphate acetyltransferase: eutD (UP12_17580).
Thiamin diphosphate + 2-Oxobutanoate => 2-(alpha-Hydroxypropyl)thiamine diphosphate. 2-Oxobutanoate + Thiamin diphosphate <=> 2-(alpha-Hydroxypropyl)thiamine diphosphate + CO2 (R10996, EC 1.2.4.4). Catalysed by 2-oxoisovalerate dehydrogenase E1 component subunit alpha: UP12_10890; 2-oxoisovalerate dehydrogenase E1 component subunit beta: UP12_10885.
2-(alpha-Hydroxypropyl)thiamine diphosphate + Enzyme N6-(lipoyl)lysine <=> Enzyme N6-(S-propyldihydrolipoyl)lysine + Thiamin diphosphate (R10997, EC 1.2.4.4). Catalysed by 2-oxoisovalerate dehydrogenase E1 component subunit alpha: UP12_10890; 2-oxoisovalerate dehydrogenase E1 component subunit beta: UP12_10885.
Enzyme N6-(S-propyldihydrolipoyl)lysine => Enzyme N6-(dihydrolipoyl)lysine + Propanoyl-CoA. Propanoyl-CoA + Enzyme N6-(dihydrolipoyl)lysine <=> CoA + Enzyme N6-(S-propyldihydrolipoyl)lysine (R10998, EC 2.3.1.168). Catalysed by 2-oxoisovalerate dehydrogenase E2 component (dihydrolipoyl transacylase): UP12_10880.
Enzyme N6-(dihydrolipoyl)lysine => Enzyme N6-(lipoyl)lysine. Enzyme N6-(dihydrolipoyl)lysine + NAD+ <=> Enzyme N6-(lipoyl)lysine + NADH + H+ (R07618, EC 1.8.1.4). Catalysed by dihydrolipoyl dehydrogenase: UP12_07075, acoL (UP12_02615), UP12_06230, UP12_10895.
Propanoate <=> Propanoyl phosphate. ATP + Propanoate <=> ADP + Propanoyl phosphate (R01353, EC 2.7.2.1). Catalysed by acetate kinase: UP12_13195.
Propenoyl-CoA => Propanoyl-CoA. Propanoyl-CoA + NADP+ <=> Propenoyl-CoA + NADPH + H+ (R00919, EC 1.3.1.-). Catalysed by acrylyl-CoA reductase (NADPH): UP12_05940.
beta-Alanine <=> 3-Oxopropanoate. beta-Alanine + 2-Oxoglutarate <=> 3-Oxopropanoate + L-Glutamate (R00908, EC 2.6.1.19). Catalysed by 4-aminobutyrate aminotransferase / (S)-3-amino-2-methylpropionate transaminase / 5-aminovalerate transaminase: UP12_02170.
Acetyl-CoA => Malonyl-CoA. ATP + Acetyl-CoA + HCO3- <=> ADP + Orthophosphate + Malonyl-CoA (R00742, EC 6.4.1.2). Catalysed by acetyl-CoA carboxylase, biotin carboxylase subunit: UP12_09145, UP12_11000; acetyl-CoA carboxylase carboxyl transferase subunit alpha: UP12_05950, UP12_13115; acetyl-CoA carboxylase carboxyl transferase subunit beta: UP12_13120; acetyl-CoA carboxylase biotin carboxyl carrier protein: UP12_09140, UP12_11005.
(S)-Methylmalonate semialdehyde => Propanoyl-CoA. (S)-Methylmalonate semialdehyde + CoA + NAD+ <=> Propanoyl-CoA + CO2 + NADH + H+ (R00935, EC 1.2.1.27). Catalysed by malonate-semialdehyde dehydrogenase (acetylating) / methylmalonate-semialdehyde dehydrogenase: UP12_08990.
Succinate <=> Succinyl-CoA. ATP + Succinate + CoA <=> ADP + Orthophosphate + Succinyl-CoA (R00405, EC 6.2.1.5). Catalysed by succinyl-CoA synthetase alpha subunit: UP12_07840; succinyl-CoA synthetase beta subunit: sucC (UP12_07835).
2-Hydroxybutanoic acid <=> 2-Oxobutanoate. 2-Hydroxybutanoic acid + NAD+ <=> 2-Oxobutanoate + NADH + H+ (R01000, EC 1.1.1.27). Catalysed by L-lactate dehydrogenase: UP12_01715.
Glycerone phosphate => Methylglyoxal. Glycerone phosphate <=> Methylglyoxal + Orthophosphate (R01016, EC 4.2.3.3). Catalysed by methylglyoxal synthase: UP12_10080.
(S)-Lactaldehyde <=> Methylglyoxal. (S)-Lactaldehyde + NADP+ <=> Methylglyoxal + NADPH + H+ (R02260, EC 1.1.1.283). Catalysed by methylglyoxal/glyoxal reductase: UP12_15685, UP12_01350, UP12_13630.

[Modules complete in this genome]
Methylcitrate cycle (M00982)
